KBase model GCF_001190945.1: One carbon pool by folate
Organism: Luteipulveratus mongoliensis
7 reactions and 17 genes.
The model file names no subsystems; reactions are grouped by the subsystem or pathway that their identifiers have in BiGG, VMH, KEGG or MetaCyc, so a group may be only a fragment of its pathway.

reaction | equation | compartment | EC | gene rule | PMID
rxn00910_c0: 5-methyltetrahydrofolate:NADP+ oxidoreductase | NADP + 5-Methyltetrahydrofolate ⇌ NADPH + H+ + 5-10-Methylenetetrahydrofolate | cytosol | 1.5.1.20 | VV02_RS16730 | -
rxn00907_c0: 5,10-methylenetetrahydrofolate:NADP+ oxidoreductase | NADP + 5-10-Methylenetetrahydrofolate ⇌ NADPH + 5-10-Methenyltetrahydrofolate | cytosol | 1.5.1.5 | VV02_RS09755 | -
rxn01211_c0: 5,10-Methenyltetrahydrofolate 5-hydrolase(decyclizing) | H2O + 5-10-Methenyltetrahydrofolate ⇌ H+ + 10-Formyltetrahydrofolate | cytosol | 3.5.4.9 | VV02_RS09755 | -
rxn04954_c0: 5-methyltetrahydrofolate:NAD+ oxidoreductase | NAD + 5-Methyltetrahydrofolate ⇌ NADH + H+ + 5-10-Methylenetetrahydrofolate | cytosol | 1.5.1.20 | VV02_RS16730 | -
rxn01653_c0: 5-Formyltetrahydrofolate cyclo-ligase (ADP-forming) | ATP + 5-Formyltetrahydrofolate → ADP + Phosphate + 5-10-Methenyltetrahydrofolate | cytosol | 6.3.3.2 | VV02_RS08350 | -
rxn00686_c0: 5,6,7,8-Tetrahydrofolate:NADP+ oxidoreductase | NADP + Tetrahydrofolate ⇌ NADPH + H+ + Dihydrofolate | cytosol | 1.5.1.3 | VV02_RS08450 and VV02_RS22535 and VV02_RS06205 and VV02_RS01730 and VV02_RS00760 and VV02_RS07015 and VV02_RS01485 and VV02_RS01580 and VV02_RS19040 and VV02_RS25630 and VV02_RS17420 and VV02_RS22195 and VV02_RS01480 and VV02_RS06200 | -
rxn01602_c0: Dihydrofolate:NADP+ oxidoreductase | NADP + Dihydrofolate ⇌ NADPH + H+ + Folate | cytosol | 1.5.1.3 | VV02_RS22535 and VV02_RS08450 and VV02_RS06205 and VV02_RS01730 and VV02_RS00760 and VV02_RS07015 and VV02_RS01485 and VV02_RS01580 and VV02_RS19040 and VV02_RS25630 and VV02_RS17420 and VV02_RS22195 and VV02_RS01480 and VV02_RS06200 | -

Genes: VV02_RS16730, VV02_RS09755, VV02_RS08350, VV02_RS22535, VV02_RS08450, VV02_RS06205, VV02_RS01730, VV02_RS00760, VV02_RS07015, VV02_RS01485, VV02_RS01580, VV02_RS19040, VV02_RS25630, VV02_RS17420, VV02_RS22195, VV02_RS01480, VV02_RS06200